Nitrogen metabolism in Nitrosomonas europaea
Subsystem of iGC535_Phenol (abzuniga22/gem3), a genome-scale metabolic model of Nitrosomonas europaea. It holds 4 reactions and 11 genes.

- O2 [periplasm] + 2 H+ [cytosol] + Ubiquinol-8 [cytosol] + Ammonium [periplasm] → H2O [periplasm] + Ubiquinone-8 [cytosol] + 3 H+ [periplasm] + Hydroxylamine [periplasm]. rxn14010, encoded by (ALW85_RS04935) and (ALW85_RS04940) and (ALW85_RS04945) and (ALW85_RS07390) and (ALW85_RS10745) and (ALW85_RS10750) and (ALW85_RS10755).
- H2O [periplasm] + 4 cytochrome c554 [cytosol] + Hydroxylamine [periplasm] → 5 H+ [periplasm] + 4 cytochrome c554 [periplasm] + nitrite [periplasm]. Hidroxilamine oxidase, encoded by (ALW85_RS05030) and (ALW85_RS10645) and (ALW85_RS12195).
- H2O [periplasm] + Nitric oxide [periplasm] + cytochrome c554 [cytosol] → 2 H+ [periplasm] + cytochrome c554 [periplasm] + nitrite [periplasm]. hydroxylamine:ubiquinone oxidoreductase (EC 1.7.3.4), encoded by (ALW85_RS05030) and (ALW85_RS05790) and (ALW85_RS10645) and (ALW85_RS12195).
- H+ + Nitrite + Hydroxylamine → 2 H2O + Nitrous oxide in the cytosol. CoDenitrification2, no gene assigned.